Path2Models BMID000000141320: Benzoxazinoid biosynthesis
Organism: Syntrophobotulus glycolicus (strain DSM 8271 / FlGlyR)
1 reaction and 4 genes.
The model assigns no subsystems; reactions are grouped by the KEGG pathway of their KEGG reaction, so a group may be only a fragment of its pathway. Arrows are two-way because the pipeline did not curate directions.

1. (1S,2R)-1-C-(indol-3-yl)glycerol 3-phosphate D-glyceraldehyde-3-phosphate-lyase (MNXR5141_i), EC 4.1.2.8, 4.2.1.20
   indole + D-glyceraldehyde 3-phosphate <-> (1S,2R)-1-C-(indol-3-yl)glycerol 3-phosphate(2-)  (intracellular)
   Genes: Sgly_2869 or MetaCyc_GHJ4_1873_MONOMER or MetaCyc_GHJ4_2932_MONOMER or MetaCyc_GHJ4_2933_MONOMER